One subsystem of 295405.11 (emmamglass/PATHGENN), a genome-scale metabolic model of Bacteroides fragilis YCH46: 9 reactions and 10 genes.
The model file names no subsystems; reactions are grouped by the subsystem or pathway that their identifiers have in BiGG, VMH, KEGG or MetaCyc, so a group may be only a fragment of its pathway.
Identifiers like bfr:BF0528 are KEGG genes, often of other species, which seem to stand in for this genome's matching genes.

reaction | equation | compartment | EC | gene rule | PMID
ATP:propanoate adenyltransferase | Propionate + ATP -> Propionyladenylate + PPi | cytosol | 6.2.1.1, 6.2.1.17 | bfr:BF0528 or ruk:A4V00_09210 | -
Propionyladenylate:Coa Propionyltransferase | CoA + Propionyladenylate <-> AMP + H+ + Propionyl-CoA | cytosol | 6.2.1.1, 6.2.1.17 | bfr:BF0528 or ruk:A4V00_09210 | -
Propanoate:CoA ligase (ADP-forming) | Propionate + ATP + CoA <-> ADP + Phosphate + Propionyl-CoA | cytosol | 6.2.1.13 | tlt:OCC_11562 | -
PTAALT-RXN | Phosphate + Propionyl-CoA <-> Propionyl phosphate + CoA | cytosol | 2.3.1.-, 2.3.1.222, 2.3.1.8 | bfr:BF0478 | -
ATP:propanoate phosphotransferase | ATP + Propionate <-> ADP + Propionyl phosphate | cytosol | 2.7.2.1, 2.7.2.15 | bfr:BF0479 | -
2-Oxobutanoate formate lyase | CoA + 2-Oxobutyrate <-> Formate + Propionyl-CoA | cytosol | 2.3.1.-, 2.3.1.54 | bfr:BF4383 or bfr:BF1339 | -
Glycerone-Phosphate Phosphate-Lyase (Methylglyoxal-Forming) | Glycerone-phosphate -> Phosphate + 2-Oxopropanal | cytosol | 4.2.3.3 | bfr:BF3853 | -
R02528 | NADPH + H+ + 2-Oxopropanal <-> Acetol + NADP | cytosol | 1.1.1.- | bfr:BF2647 | -
Propane-1,2-diol:NAD+ oxidoreductase | 1,2-Propanediol + NAD <-> NADH + H+ + L-Lactaldehyde | cytosol | 1.1.1.77 | bfr:BF0254 | -

Subsystem: Propanoate metabolism